KBase model GCF_000020725.1: Lysine biosynthesis
Organism: Citrifermentans bemidjiense Bem
8 reactions and 6 genes.
The model file names no subsystems; reactions are grouped by the subsystem or pathway that their identifiers have in BiGG, VMH, KEGG or MetaCyc, so a group may be only a fragment of its pathway.

1. LL-2,6-Diaminoheptanedioate 2-epimerase (rxn01974_c0), EC 5.1.1.7
   LL-2,6-Diaminopimelate <-> meso-2,6-Diaminopimelate  (cytosol)
   Genes: GBEM_RS01775

2. UDP-N-acetylmuramoyl-L-alanyl-D-glutamate:(L)-meso-2,6-diaminoheptanedioate gamma-ligase (ADP-forming) (rxn02011_c0), EC 6.3.2.13
   ATP + meso-2,6-Diaminopimelate + UDP-N-acetylmuramoyl-L-alanyl-D-glutamate -> ADP + Phosphate + H+ + UDP-N-acetylmuramoyl-L-alanyl-D-gamma-glutamyl-meso-2-6-diaminopimelate  (cytosol)
   Genes: GBEM_RS02400

3. UDP-N-acetylmuramoyl-L-alanyl-D-glutamyl-meso-2,6-diaminoheptanedioate:D-alanyl-D-alanine ligase(ADP-forming) (rxn03164_c0), EC 6.3.2.10, 6.3.2.15
   ATP + Ala-Ala + UDP-N-acetylmuramoyl-L-alanyl-D-gamma-glutamyl-meso-2-6-diaminopimelate -> ADP + Phosphate + H+ + UDP-N-acetylmuramoyl-L-alanyl-D-glutamyl-6-carboxy-L-lysyl-D-alanyl- D-alanine  (cytosol)

4. meso-2,6-diaminoheptanedioate carboxy-lyase (L-lysine-forming) (rxn00313_c0), EC 4.1.1.20
   H+ + meso-2,6-Diaminopimelate -> CO2 + L-Lysine  (cytosol)
   Genes: GBEM_RS20240 and GBEM_RS14270

5. rxn03012 (rxn03012_c0), EC 3.5.99.-
   L-2-Amino-6-oxopimelate -> H2O + H+ + tetrahydrodipicolinate  (cytosol)

6. LL-2,6-diaminoheptanedioate:2-oxoglutarate aminotransferase (rxn07441_c0), EC 2.6.1.83
   2-Oxoglutarate + LL-2,6-Diaminopimelate <-> H2O + L-Glutamate + H+ + tetrahydrodipicolinate  (cytosol)
   Genes: GBEM_RS20225

7. acetyl-CoA:2-oxoglutarate C-acetyltransferase (thioester-hydrolysing, carboxymethyl forming) (rxn00202_c0), EC 2.3.3.14, 4.1.3.21
   H2O + Acetyl-CoA + 2-Oxoglutarate -> CoA + H+ + Homocitrate  (cytosol)
   Genes: GBEM_RS10390

8. 2,3,4,5-Tetrahydrodipicolinate:NADP+ oxidoreductase (rxn02929_c0), EC 1.3.1.26
   NADPH + H+ + Dihydrodipicolinate -> NADP + tetrahydrodipicolinate  (cytosol)

Genes: GBEM_RS01775, GBEM_RS02400, GBEM_RS20240, GBEM_RS14270, GBEM_RS20225, GBEM_RS10390